Model Exported from COBRA Toolbox (emilpaulitz/PCM): MetaCyc:purine deoxyribonucleosides salvage
Organism: an organism or community that the file does not name
3 reactions and 4 genes.

1. ATP:dAMP phosphotransferase, EC 2.7.4.3
   Adenosine 5-triphosphate + dAMP ⇌ Adenosine 5-diphosphate + dADP  (chloroplast)
   Genes: LOC102585944

2. ATP:dADP phosphotransferase, EC 2.7.4.6
   Adenosine 5-triphosphate + dADP → Adenosine 5-diphosphate + dATP  (chloroplast)
   Genes: LOC102594235 or LOC102604726 or lcl_NW_006238976.1_prot_NP_001274858.1_7223

3. ATP:dGDP phosphotransferase, EC 2.7.4.6
   Adenosine 5-triphosphate + H+, proton + dGDP → Adenosine 5-diphosphate + dGTP  (chloroplast)
   Genes: LOC102594235 or LOC102604726 or lcl_NW_006238976.1_prot_NP_001274858.1_7223

Genes: LOC102594235, LOC102604726, lcl_NW_006238976.1_prot_NP_001274858.1_7223, LOC102585944